# Glycolysis / Gluconeogenesis - Paenibacillus sp. FSL P4-0081
KEGG pathway paen00010
Organism: Paenibacillus sp. FSL P4-0081 (Prokaryotes > Bacteria > Bacilli > Paenibacillus)
The steps and any description are KEGG's general ones. This genome's genes are matched to them by orthology.
Class: Metabolism > Carbohydrate metabolism

## Glycolysis (Embden-Meyerhof pathway), glucose => pyruvate (module M00001, complete in this genome)
(1) alpha-D-Glucose => alpha-D-Glucose 6-phosphate. ATP + alpha-D-Glucose <=> ADP + alpha-D-Glucose 6-phosphate (R01786, EC 2.7.1.2). Catalysed by glucokinase: P40081_17385, P40081_06570, P40081_00840.
(2) alpha-D-Glucose 6-phosphate <=> D-Fructose 6-phosphate (R13199, EC 5.3.1.9). Catalysed by glucose-6-phosphate isomerase: P40081_07300.
(3) D-Fructose 6-phosphate => D-Fructose 1,6-bisphosphate. ATP + D-Fructose 6-phosphate <=> ADP + D-Fructose 1,6-bisphosphate (R00756, EC 2.7.1.11). Catalysed by 6-phosphofructokinase 1: P40081_12735; 6-phosphofructokinase 2: P40081_10300.
(4) D-Fructose 1,6-bisphosphate <=> Glycerone phosphate + D-Glyceraldehyde 3-phosphate (R01068, EC 4.1.2.13). Catalysed by fructose-bisphosphate aldolase, class I: P40081_11785; fructose-bisphosphate aldolase, class II: P40081_00595, P40081_32850.
(5) Glycerone phosphate <=> D-Glyceraldehyde 3-phosphate. D-Glyceraldehyde 3-phosphate <=> Glycerone phosphate (R01015, EC 5.3.1.1). Catalysed by triosephosphate isomerase (TIM): tpiA (P40081_00910).
(6) D-Glyceraldehyde 3-phosphate <=> 3-Phospho-D-glyceroyl phosphate. D-Glyceraldehyde 3-phosphate + Orthophosphate + NAD+ <=> 3-Phospho-D-glyceroyl phosphate + NADH + H+ (R01061, EC 1.2.1.12). Catalysed by glyceraldehyde 3-phosphate dehydrogenase (phosphorylating): P40081_00900.
(7) 3-Phospho-D-glyceroyl phosphate <=> 3-Phospho-D-glycerate. ATP + 3-Phospho-D-glycerate <=> ADP + 3-Phospho-D-glyceroyl phosphate (R01512, EC 2.7.2.3). Catalysed by phosphoglycerate kinase: pgk (P40081_00905).
(8) 3-Phospho-D-glycerate <=> 2-Phospho-D-glycerate. 2-Phospho-D-glycerate <=> 3-Phospho-D-glycerate (R01518, EC 5.4.2.11, 5.4.2.12). Catalysed by 2,3-bisphosphoglycerate-dependent phosphoglycerate mutase: P40081_04505, gpmA (P40081_31330), P40081_06680; 2,3-bisphosphoglycerate-independent phosphoglycerate mutase: P40081_00915; 2,3-bisphosphoglycerate-dependent phosphoglycerate mutase: P40081_06455, P40081_13790, P40081_21395.
(9) 2-Phospho-D-glycerate <=> Phosphoenolpyruvate. 2-Phospho-D-glycerate <=> Phosphoenolpyruvate + H2O (R00658, EC 4.2.1.11). Catalysed by enolase 1/2/3: eno (P40081_00920).
(10) Phosphoenolpyruvate => Pyruvate. ATP + Pyruvate <=> ADP + Phosphoenolpyruvate (R00200, EC 2.7.1.40). Catalysed by pyruvate kinase: P40081_11380.

## Pyruvate oxidation, pyruvate => acetyl-CoA (module M00307, complete in this genome)
(1) Pyruvate + Thiamin diphosphate => 2-(alpha-Hydroxyethyl)thiamine diphosphate. Pyruvate + Thiamin diphosphate <=> 2-(alpha-Hydroxyethyl)thiamine diphosphate + CO2 (R00014, EC 1.2.4.1). Catalysed by pyruvate dehydrogenase E1 component subunit alpha: P40081_20560; pyruvate dehydrogenase E1 component subunit beta: P40081_20555.
(2) 2-(alpha-Hydroxyethyl)thiamine diphosphate + Enzyme N6-(lipoyl)lysine <=> [Dihydrolipoyllysine-residue acetyltransferase] S-acetyldihydrolipoyllysine + Thiamin diphosphate (R03270, EC 1.2.4.1). Catalysed by pyruvate dehydrogenase E1 component subunit alpha: P40081_20560; pyruvate dehydrogenase E1 component subunit beta: P40081_20555.
(3) [Dihydrolipoyllysine-residue acetyltransferase] S-acetyldihydrolipoyllysine <=> Acetyl-CoA + Enzyme N6-(dihydrolipoyl)lysine. Acetyl-CoA + Enzyme N6-(dihydrolipoyl)lysine <=> CoA + [Dihydrolipoyllysine-residue acetyltransferase] S-acetyldihydrolipoyllysine (R02569, EC 2.3.1.12). Catalysed by pyruvate dehydrogenase E2 component (dihydrolipoyllysine-residue acetyltransferase): P40081_20550.
  Alternative to steps 1-3: Pyruvate => Acetyl-CoA. Pyruvate + CoA + NAD+ <=> Acetyl-CoA + CO2 + NADH + H+ (R00209, EC 1.2.1.104). Catalysed by pyruvate dehydrogenase E1 component subunit alpha: P40081_20560; pyruvate dehydrogenase E1 component subunit beta: P40081_20555; dihydrolipoyl dehydrogenase: P40081_24380, P40081_20545; pyruvate dehydrogenase E2 component (dihydrolipoyllysine-residue acetyltransferase): P40081_20550. Alternatively: 2 Reduced ferredoxin + Acetyl-CoA + CO2 + 2 H+ <=> 2 Oxidized ferredoxin + Pyruvate + CoA (R01196, EC 1.2.7.1). Catalysed by pyruvate ferredoxin oxidoreductase alpha subunit: P40081_21025; pyruvate ferredoxin oxidoreductase gamma subunit: P40081_21030.
(4) Enzyme N6-(dihydrolipoyl)lysine <=> Enzyme N6-(lipoyl)lysine. Enzyme N6-(dihydrolipoyl)lysine + NAD+ <=> Enzyme N6-(lipoyl)lysine + NADH + H+ (R07618, EC 1.8.1.4). Catalysed by dihydrolipoyl dehydrogenase: P40081_24380, P40081_20545.

## Further reactions
  D-Fructose 1,6-bisphosphate => D-Fructose 6-phosphate. D-Fructose 1,6-bisphosphate + H2O <=> D-Fructose 6-phosphate + Orthophosphate (R00762, EC 3.1.3.11). Catalysed by fructose-1,6-bisphosphatase II: glpX (P40081_06325).
  alpha-D-Glucose <=> beta-D-Glucose (R01602, EC 5.1.3.3). Catalysed by aldose 1-epimerase: P40081_16055, P40081_31795.
  beta-D-Glucose => beta-D-Glucose 6-phosphate. ATP + beta-D-Glucose <=> ADP + beta-D-Glucose 6-phosphate (R01600, EC 2.7.1.2). Catalysed by glucokinase: P40081_17385, P40081_06570, P40081_00840.
  alpha-D-Glucose 6-phosphate <=> beta-D-Glucose 6-phosphate (R02739, EC 5.3.1.9). Catalysed by glucose-6-phosphate isomerase: P40081_07300.
  alpha-D-Glucose 6-phosphate <=> beta-D-Fructose 6-phosphate (R02740, EC 5.3.1.9). Catalysed by glucose-6-phosphate isomerase: P40081_07300.
  Acetate => Acetyl-CoA. ATP + Acetate + CoA <=> AMP + Diphosphate + Acetyl-CoA (R00235, EC 6.2.1.1). Catalysed by acetyl-CoA synthetase: P40081_15725, P40081_04730.
  Acetaldehyde <=> Acetate. Acetaldehyde + NAD+ + H2O <=> Acetate + NADH + H+ (R00710, EC 1.2.1.3). Catalysed by aldehyde dehydrogenase (NAD+): P40081_18440, P40081_35935.
  (S)-Lactate <=> Pyruvate. (S)-Lactate + NAD+ <=> Pyruvate + NADH + H+ (R00703, EC 1.1.1.27). Catalysed by L-lactate dehydrogenase: P40081_20220, ldh (P40081_02530).
  Ethanol <=> Acetaldehyde. Ethanol + NADP+ <=> Acetaldehyde + NADPH + H+ (R00746, EC 1.1.1.2). Catalysed by alcohol dehydrogenase (NADP+): P40081_08520.
  Ethanol <=> Acetaldehyde. Ethanol + NAD+ <=> Acetaldehyde + NADH + H+ (R00754, EC 1.1.1.1). Catalysed by S-(hydroxymethyl)glutathione dehydrogenase / alcohol dehydrogenase: P40081_20080, P40081_21210; acetaldehyde dehydrogenase / alcohol dehydrogenase: P40081_24790.
  D-Glucose 1-phosphate <=> alpha-D-Glucose 6-phosphate (R00959, EC 5.4.2.2). Catalysed by phosphoglucomutase: P40081_35020.
  D-Glucose => alpha-D-Glucose 6-phosphate. Protein N(pi)-phospho-L-histidine + D-Glucose <=> Protein histidine + alpha-D-Glucose 6-phosphate (R02738, EC 2.7.1.199). Catalysed by sugar PTS system EIIA component: P40081_17310; glucose PTS system EIICBA or EIICB component: P40081_09885, P40081_15680.
  Salicin => Salicin 6-phosphate. Protein N(pi)-phospho-L-histidine + Salicin <=> Protein histidine + Salicin 6-phosphate (R04394, EC 2.7.1.-). Catalysed by sugar PTS system EIIA component: P40081_17310.
  Salicin 6-phosphate => beta-D-Glucose 6-phosphate. Salicin 6-phosphate + H2O <=> Salicyl alcohol + beta-D-Glucose 6-phosphate (R05134, EC 3.2.1.86). Catalysed by 6-phospho-beta-glucosidase: P40081_02035, P40081_31075, P40081_01385; 6-phospho-beta-glucosidase: P40081_28175, P40081_10925, P40081_09545, P40081_27990, P40081_26970, P40081_16750, P40081_32180.
  Arbutin => Arbutin 6-phosphate. Protein N(pi)-phospho-L-histidine + Arbutin <=> Protein histidine + Arbutin 6-phosphate (R05132, EC 2.7.1.-). Catalysed by sugar PTS system EIIA component: P40081_17310.
  Arbutin 6-phosphate => beta-D-Glucose 6-phosphate. Arbutin 6-phosphate + H2O <=> Hydroquinone + beta-D-Glucose 6-phosphate (R05133, EC 3.2.1.86). Catalysed by 6-phospho-beta-glucosidase: P40081_02035, P40081_31075, P40081_01385; 6-phospho-beta-glucosidase: P40081_28175, P40081_10925, P40081_09545, P40081_27990, P40081_26970, P40081_16750, P40081_32180.

## Modules complete in this genome
  Glycolysis, core module involving three-carbon compounds (M00002)
  Glycolysis (Embden-Meyerhof pathway), glucose => pyruvate (M00001)
  Pyruvate oxidation, pyruvate => acetyl-CoA (M00307)
